1358410.3 (emmamglass/PATHGENN): Glycine, serine and threonine metabolism
Organism: Campylobacter coli 15-537360
17 reactions and 20 genes.
The model file names no subsystems; reactions are grouped by the subsystem or pathway that their identifiers have in BiGG, VMH, KEGG or MetaCyc, so a group may be only a fragment of its pathway.
The model names genes by KEGG entries, such as ccc:G157_07290. These are probably homologs, not this organism's own genes.

- phosphoserine + H2O -> Phosphate + L-Serine in the cytosol. L-O-Phosphoserine phosphohydrolase (EC 3.1.3.3), encoded by ccc:G157_07290.
- L-Serine -> NH3 + Pyruvate in the cytosol. L-Serine Ammonia-Lyase (EC 4.2.1.13, 4.3.1.17, 4.3.1.19), encoded by cha:CHAB381_1373 or ccc:G157_00685 or ccq:N149_0768.
- L-Serine + Tetrahydrofolate <-> H2O + Glycine + 5-10-Methylenetetrahydrofolate in the cytosol. 5,10-Methylenetetrahydrofolate:glycine hydroxymethyltransferase (EC 2.1.2.1), encoded by ccq:N149_0399.
- CDP-diacylglycerol + L-Serine <-> CMP + H+ + ps_BS in the cytosol. Cdp-Diacylglycerol:L-Serine 3-Phosphatidyltransferase (EC 2.7.8.8), encoded by ccc:G157_03355.
- L-Serine + Indoleglycerol phosphate <-> H2O + L-Tryptophan + Glyceraldehyde3-phosphate in the cytosol. Tryptophan Synthase (EC 4.2.1.20), encoded by ccq:N149_0347 or ccq:N149_0346.
- Creatine + H2O -> Urea + Sarcosine in the cytosol. Creatine amidinohydrolase (EC 3.5.3.3), encoded by tpro:Ga0080559_TMP2015.
- H2O + O2 + Sarcosine -> H2O2 + Glycine + Formaldehyde in the cytosol. SARCOX-RXN (EC 1.5.3.1), encoded by aswu:HUW51_15665.
- 3-Phosphoglycerate + NAD <-> 3-Phosphonooxypyruvate + NADH + H+ in the cytosol. Phosphoglycerate Dehydrogenase (EC 1.1.1.95), encoded by ccq:N149_0866 or lst:LSS_19383.
- 2-Oxoglutarate + phosphoserine <-> L-Glutamate + 3-Phosphonooxypyruvate in the cytosol. 3Php Transaminase (EC 2.6.1.52), encoded by ccq:N149_0325.
- ATP + L-Aspartate <-> ADP + 4-Phospho-L-aspartate in the cytosol. Aspartate Kinase (EC 2.7.2.4), encoded by ccc:G157_02460.
- 4-Phospho-L-aspartate + NADPH + H+ <-> L-Aspartate4-semialdehyde + NADP + Phosphate in the cytosol. Aspartate-Semialdehyde Dehydrogenase (EC 1.2.1.11), encoded by kci:CKCE_0405 or ccq:N149_0958.
- NAD + L-Homoserine <-> NADH + H+ + L-Aspartate4-semialdehyde in the cytosol. Homoserine Dehydrogenase (EC 1.1.1.3), encoded by ccc:G157_07710.
- NADP + L-Homoserine <-> NADPH + H+ + L-Aspartate4-semialdehyde in the cytosol. Homoserine Dehydrogenase (EC 1.1.1.3), encoded by ccc:G157_07710.
- ATP + L-Homoserine -> O-Phospho-L-homoserine + ADP + H+ in the cytosol. ATP:L-homoserine O-phosphotransferase (EC 2.7.1.39), encoded by ccc:G157_08015.
- H2O + O-Phospho-L-homoserine -> Phosphate + L-Threonine in the cytosol. O-Phospho-L-homoserine phospho-lyase (adding water) (EC 4.2.3.1, 4.2.99.2), encoded by ccq:N149_0754.
- L-Threonine -> NH3 + 2-Oxobutyrate in the cytosol. L-serine dehydratase (EC 4.3.1.19), encoded by cha:CHAB381_1373 or ccq:N149_0768.
- NAD + Glycerate <-> Hydroxypyruvate + NADH + H+ in the cytosol. D-Glycerate Dehydrogenase (EC 1.1.1.26, 1.1.1.29, 1.1.1.81), encoded by ccc:G157_06775.